Lactobacillus plantarum strain Lp998 (Tjmoutinho/Lactobacillus): genome-scale metabolic model of Lactiplantibacillus plantarum
File 1590.484.xml in the GitHub repository Tjmoutinho/Lactobacillus.

The model has 1112 reactions, 1153 metabolites and 654 genes. Metabolites by compartment: cytosol 1051, extracellular 102.
The model file names no subsystems; reactions are grouped by the subsystem or pathway that their identifiers have in BiGG, VMH, KEGG or MetaCyc, so a group may be only a fragment of its pathway.

Subsystems (reactions, genes):
- Reactions with no subsystem: 281, 241
- Transport: 108, 113
- Exchange and demand reactions: 103, 0
- Purine metabolism: 46, 44
- Pyrimidine metabolism: 42, 43
- Glycolysis / Gluconeogenesis: 22, 42
- Arginine and proline metabolism: 21, 18
- Glycine, serine and threonine metabolism: 21, 28
- Cysteine and methionine metabolism: 18, 18
- Fatty acid biosynthesis: 18, 5
- Porphyrin and chlorophyll metabolism: 17, 4
- Galactose metabolism: 16, 18
- Phenylalanine, tyrosine and tryptophan biosynthesis: 16, 15
- Pentose phosphate pathway: 16, 21
- Histidine metabolism: 15, 15
- Amino sugar and nucleotide sugar metabolism: 15, 16
- Alanine, aspartate and glutamate metabolism: 14, 20
- Pentose and glucuronate interconversions: 12, 17
- Pantothenate and CoA biosynthesis: 11, 8
- One carbon pool by folate: 11, 7
- Folate biosynthesis: 10, 8
- Glycerophospholipid metabolism: 10, 10
- Terpenoid backbone biosynthesis: 9, 12
- Pyruvate metabolism: 9, 18
- Fructose and mannose metabolism: 9, 11
- Starch and sucrose metabolism: 8, 13
- Propanoate metabolism: 8, 13
- Riboflavin metabolism: 8, 6
- Thiamine metabolism: 8, 7
- Glyoxylate and dicarboxylate metabolism: 8, 7
- Nicotinate and nicotinamide metabolism: 8, 9
- Peptidoglycan biosynthesis: 7, 5
- Lysine biosynthesis: 7, 4
- Vitamin B6 metabolism: 7, 4
- Naphthalene degradation: 7, 6
- Ubiquinone and other terpenoid-quinone biosynthesis: 7, 8
- Primary bile acid biosynthesis: 6, 5
- Anthocyanin biosynthesis: 6, 1
- Glutathione metabolism: 5, 5
- Sphingolipid metabolism: 4, 4
- beta-Alanine metabolism: 4, 4
- Atrazine degradation: 4, 3
- Retinol metabolism: 4, 6
- Carbon fixation in photosynthetic organisms: 4, 7
- Glycerolipid metabolism: 4, 9
- Methane metabolism: 3, 5
- Phenylalanine metabolism: 3, 4
- Phosphonate and phosphinate metabolism: 3, 3
- Taurine and hypotaurine metabolism: 3, 5
- Geraniol degradation: 3, 1
- Steroid biosynthesis: 3, 1
- Lysine degradation: 3, 2
- Aminobenzoate degradation: 3, 2
- Valine, leucine and isoleucine degradation: 3, 1
- superpathway of chorismate metabolism: 3, 2
- Streptomycin biosynthesis: 3, 4
- Drug metabolism - cytochrome P450: 3, 5
- Tryptophan metabolism: 3, 2
- D-Glutamine and D-glutamate metabolism: 3, 3
- Limonene and pinene degradation: 2, 1
- Inositol phosphate metabolism: 2, 1
- Arachidonic acid metabolism: 2, 1
- Ether lipid metabolism: 2, 1
- Polycyclic aromatic hydrocarbon degradation: 2, 1
- Chloroalkane and chloroalkene degradation: 2, 5
- Fatty Acid Degradation: 2, 5
- D-Alanine metabolism: 2, 2
- Carotenoid biosynthesis: 2, 2
- Glycosphingolipid biosynthesis - ganglio series: 2, 3
- Benzoate degradation: 2, 1
- Zeatin biosynthesis: 2, 1
- Drug metabolism - other enzymes: 2, 2
- Tyrosine metabolism: 2, 10
- Biosynthesis of siderophore group nonribosomal peptides: 1, 1
- S-adenosyl-L-methionine cycle I: 1, 1
- superpathway of purines degradation in plants: 1, 1
- homospermidine biosynthesis: 1, 1
- (aminomethyl)phosphonate degradation: 1, 1
- Tropane, piperidine and pyridine alkaloid biosynthesis: 1, 1
- 2-deoxy-D-glucose 6-phosphate degradation: 1, 1
- pyruvate fermentation to opines: 1, 1
- L-proline biosynthesis II (from arginine): 1, 3
- poly(ribitol phosphate) wall teichoic acid biosynthesis I (B. subtilis): 1, 1
- fructan biosynthesis: 1, 2
- glycerol degradation I: 1, 5
- citrate lyase activation: 1, 1
- Clavulanic acid biosynthesis: 1, 2
- Synthesis and degradation of ketone bodies: 1, 1
- Lipoic acid metabolism: 1, 2
- succinoglycan biosynthesis: 1, 2
- Flavone and flavonol biosynthesis: 1, 2
- Butanoate metabolism: 1, 1
- rubber biosynthesis: 1, 1
- Nitrogen metabolism: 1, 1
- sophoraflavanone G biosynthesis: 1, 1
- galactitol degradation: 1, 1
- glycerol degradation V: 1, 4
- heterolactic fermentation: 1, 2
- ATP biosynthesis: 1, 4
- Citrate cycle (TCA cycle): 1, 1
- Lipopolysaccharide biosynthesis: 1, 1
- superpathway of methylglyoxal degradation: 1, 2
- aerobic respiration I (cytochrome c): 1, 1
- dibenzothiophene desulfurization: 1, 3
- lactose degradation II: 1, 2
- Cyanoamino acid metabolism: 1, 1
- ophiobolin F biosynthesis: 1, 3
- Metabolism of xenobiotics by cytochrome P450: 1, 5
- Ascorbate and aldarate metabolism: 1, 1
- L-methionine salvage from L-homocysteine: 1, 1
- L-lysine biosynthesis V: 1, 1
- Sesquiterpenoid and triterpenoid biosynthesis: 1, 1
- Styrene degradation: 1, 1
- C5-Branched dibasic acid metabolism: 1, 1
- sedoheptulose bisphosphate bypass: 1, 3
- pentose phosphate pathway (oxidative branch) I: 1, 1
- superpathway of pentose and pentitol degradation: 1, 1
- superpathway of ergosterol biosynthesis I: 1, 0
- enterobacterial common antigen biosynthesis: 1, 0
- L-leucine degradation I: 1, 0
- L-isoleucine degradation I: 1, 0

Biomass reaction GramPositiveBiomass auto biomass: 41.2914 ATP + 0.00793966 NAD + 0.00793966 NADP + 0.00793966 CoA + 0.00793966 FAD + 0.00793966 Pyridoxal phosphate + 0.00793966 S-Adenosyl-L-methionine + 0.261005 L-Glutamate + 0.00793966 Heme + 0.00793966 Mn2+ + 0.409331 Glycine + 0.00793966 Zn2+ + 0.267561 L-Alanine + 0.0424026 GTP + 0.323695 L-Lysine + 0.148326 L-Aspartate + 0.00793966 GSH + 0.00793966 Sulfate + 0.193398 L-Arginine + 0.0261242 CTP + 0.261005 L-Glutamine + 0.216753 L-Serine + 0.00793966 TPP + 0.00793966 Cu2+ + 0.113498 L-Methionine + 0.0282247 UTP + 0.00793966 Ca2+ + 0.0544956 L-Tryptophan + 0.176189 L-Phenylalanine + 41.257 H+ + 0.11104 L-Tyrosine + 0.056954 L-Cysteine + 0.00793966 Tetrahydrofolate + 0.00793966 Cl- + 0.34746 L-Leucine + 0.0149236 dATP + 0.00793966 Putrescine + 0.0819482 L-Histidine + 0.161028 L-Proline + 0.148326 L-Asparagine + 0.00793966 Co2+ + 0.307716 L-Valine + 0.186842 L-Threonine + 0.00793966 Calomide + 0.00793966 10-Formyltetrahydrofolate + 0.00793966 K+ + 0.00793966 Riboflavin + 0.0119513 dGTP + 0.00793966 Mg + 0.00793966 Spermidine + 0.270429 L-Isoleucine + 0.00793966 5-Methyltetrahydrofolate + 0.0119513 dCTP + 0.0149236 TTP + 0.00793966 Siroheme + 0.00180606 Bactoprenyl diphosphate + 0.00793966 Fe2+ + 0.00793966 fe3 + 0.00180606 tcam + 0.00793966 ACP + 0.00793966 2-Demethylmenaquinone 8 + 0.00793966 Menaquinone 8 + 0.00858713 phosphatidylethanolamine dioctadecanoyl + 0.00858713 Phosphatidylglycerol dioctadecanoyl + 0.00793966 Ubiquinone-8 + 0.00180606 Peptidoglycan polymer (n subunits) + 0.00180606 glycerol teichoic acid (n=45), linked, unsubstituted + 0.00180606 glycerol teichoic acid (n=45), linked, D-ala substituted + 0.00180606 glycerol teichoic acid (n=45), linked, glucose substituted + 0.00858713 Diisoheptadecanoylphosphatidylethanolamine + 0.00858713 Dianteisoheptadecanoylphosphatidylethanolamine + 0.00858713 Diisoheptadecanoylphosphatidylglycerol + 0.00858713 Dianteisoheptadecanoylphosphatidylglycerol + 0.00180606 Stearoyllipoteichoic acid (n=24), linked, unsubstituted + 0.00180606 Isoheptadecanoyllipoteichoic acid (n=24), linked, unsubstituted + 0.00180606 Anteisoheptadecanoyllipoteichoic acid (n=24), linked, unsubstituted + 0.00180606 Stearoyllipoteichoic acid (n=24), linked, glucose substituted + 0.00180606 Isoheptadecanoyllipoteichoic acid (n=24), linked, glucose substituted + 0.00180606 Anteisoheptadecanoyllipoteichoic acid (n=24), linked, glucose substituted + 0.00180606 Stearoyllipoteichoic acid (n=24), linked, N-acetyl-D-glucosamine + 0.00180606 Isoheptadecanoyllipoteichoic acid (n=24), linked, N-acetyl-D-glucosamine + 0.00180606 Anteisoheptadecanoyllipoteichoic acid (n=24), linked, N-acetyl-D-glucosamine + 0.00180606 Stearoyllipoteichoic acid (n=24), linked, D-alanine substituted + 0.00180606 Isoheptadecanoyllipoteichoic acid (n=24), linked, D-alanine substituted + 0.00180606 Anteisoheptadecanoyllipoteichoic acid (n=24), linked, D-alanine substituted + 0.00858713 Stearoylcardiolipin (B. subtilis) + 0.00858713 Isoheptadecanoylcardiolipin (B. subtilis) + 0.00858713 Anteisoheptadecanoylcardiolipin (B. subtilis) + Protein biosynthesis + DNA replication + RNA transcription => 45.354 H2O + 41.257 ADP + 41.2491 Phosphate + 0.184896 PPi + 0.00793966 Dimethylbenzimidazole + 0.00793966 Cobinamide + Biomass + 0.00793966 apo-ACP + 0.00722423 Peptidoglycan polymer (n-1 subunits)